Nicotinate and nicotinamide metabolism in Thiomonas intermedia (strain K12)
Subsystem of Path2Models BMID000000141524, a genome-scale metabolic model of Thiomonas intermedia (strain K12). It holds 22 reactions and 30 genes.
The model assigns no subsystems; reactions are grouped by the KEGG pathway of their KEGG reaction, so a group may be only a fragment of its pathway. Arrows are two-way because the pipeline did not curate directions.

- H(+) + hydrogen peroxide + Iminoaspartate ⇌ dioxygen + L-aspartate(1-) in the intracellular. L-aspartate:oxygen oxidoreductase (EC 1.4.3.16), encoded by Tint_0961 or MetaCyc_GH6C_970_MONOMER. KEGG R00481.
- H(+) + H(+) + Iminoaspartate + NADPH ⇌ L-aspartate(1-) + NADP(+) in the intracellular. L-aspartate:NADP+ oxidoreductase (deaminating) (EC 1.4.1.21), encoded by Tint_0961. KEGG R07407.
- H(+) + H(+) + NADH(2-) + Iminoaspartate ⇌ L-aspartate(1-) + NAD(+) in the intracellular. L-aspartate:NAD+ oxidoreductase (deaminating) (EC 1.4.1.21), encoded by Tint_0961. KEGG R07410.
- H2O + ATP + deamido-NAD(2-) + L-glutamine zwitterion ⇌ H(+) + diphosphate(3-) + AMP + NAD(+) + L-glutamate in the intracellular. Deamido-NAD+:L-glutamine amido-ligase (AMP-forming) (EC 6.3.1.5, 6.3.5.1), encoded by Tint_1783 or Tint_1415 or MetaCyc_GH6C_1808_MONOMER. KEGG R00257.
- H(+) + diphosphate(3-) + AMP + NAD(+) ⇌ NH4(+) + ATP + deamido-NAD(2-) in the intracellular. deamido-NAD+:ammonia ligase (AMP-forming) (EC 6.3.1.5, 6.3.5.1), encoded by Tint_1415 or Tint_1783 or MetaCyc_GH6C_1808_MONOMER or MetaCyc_GH6C_1432_MONOMER. KEGG R00189.
- H(+) + nicotinate beta-D-ribonucleotide + ATP ⇌ diphosphate(3-) + deamido-NAD(2-) in the intracellular. ATP:nicotinamide-nucleotide adenylyltransferase (EC 2.7.7.1, 2.7.7.18), encoded by Tint_2356 or MetaCyc_GH6C_2392_MONOMER. KEGG R03005.
- 2 H(+) + 5-phosphoribosyl diphosphate + quinolinate(2-) ⇌ diphosphate(3-) + CO(2) + nicotinate beta-D-ribonucleotide in the intracellular. Nicotinate-nucleotide:pyrophosphate phosphoribosyltransferase (carboxylating) (EC 2.4.2.19), encoded by Tint_0897 or MetaCyc_GH6C_213_MONOMER or MetaCyc_GH6C_905_MONOMER. KEGG R03348.
- nicotinate beta-D-ribonucleotide + H2O ⇌ beta-D-ribosylnicotinate + phosphate in the intracellular. Nicotinate D-ribonucleotide phosphohydrolase (EC 3.1.3.5), encoded by Tint_0401 or Tint_0959 or Tint_2767. KEGG R03346.
- H(+) + nicotinate + 5-phosphoribosyl diphosphate ⇌ diphosphate(3-) + nicotinate beta-D-ribonucleotide in the intracellular. Nicotinate D-ribonucleotide:diphosphate phosphoribosyltransferase (EC 2.4.2.11), encoded by Tint_0480 or MetaCyc_GH6C_486_MONOMER. KEGG R01724.
- H(+) + ATP + beta-nicotinamide D-ribonucleotide ⇌ diphosphate(3-) + NAD(+) in the intracellular. ATP:nicotinamide-nucleotide adenylyltransferase (EC 2.7.7.1, 2.7.7.18), encoded by Tint_2356. KEGG R00137.
- H(+) + NADP(+) + ADP ⇌ ATP + NAD(+) in the intracellular. ATP:NAD+ 2'-phosphotransferase (EC 2.7.1.23), encoded by Tint_2836 or Tint_0837 or Tint_0838 or MetaCyc_GH6C_2877_MONOMER. KEGG R00104.
- NADPH + NAD(+) ⇌ NADH(2-) + NADP(+) in the intracellular. NADPH:NAD+ oxidoreductase (EC 1.6.1.1, 1.6.1.2), encoded by Tint_0837 or Tint_0838 or Tint_2836 or MetaCyc_GH6C_846_MONOMER or MetaCyc_GH6C_845_MONOMER. KEGG R00112.
- 2 H(+) + 2 NADH(2-) + dioxygen + 4-(6-hydroxypyridin-3-yl)-4-oxobutanoate ⇌ 4-oxobutanoate + H2O + 2 NAD(+) + pyridine-2,5-diol in the intracellular. 6-hydroxy-3-succinoylpyridine hydrolase (EC 1.14.13.163, 3.7.1.-), no gene assigned. KEGG R09472.
- H(+) + N-formylmaleamate ⇌ dioxygen + pyridine-2,5-diol in the intracellular. 2,5-dihydroxypyridine:oxygen 5,6-oxidoreductase (EC 1.13.11.9), no gene assigned. KEGG R09125.
- H2O + NAD(+) ⇌ 2 H(+) + AMP + beta-nicotinamide D-ribonucleotide in the intracellular. NAD+ phosphohydrolase (EC 3.6.1.22, 3.6.1.9, 6.5.1.2), no gene assigned. KEGG R00103.
- H2O + beta-nicotinamide D-ribonucleotide ⇌ beta-nicotinamide D-riboside + phosphate in the intracellular. Nicotinamide ribonucleotide phosphohydrolase (EC 3.1.3.5), encoded by Tint_0401 or Tint_0959 or Tint_2767 or MetaCyc_GH6C_2329_MONOMER or MetaCyc_GH6C_968_MONOMER or MetaCyc_GH6C_2808_MONOMER. KEGG R02323.
- H2O + NADP(+) ⇌ NAD(+) + phosphate in the intracellular. NADP+ 2'-phosphohydrolase (EC 3.1.3.-), no gene assigned. KEGG R00118.
- H2O + nicotinamide ⇌ NH4(+) + nicotinate in the intracellular. Nicotinamide amidohydrolase (EC 3.5.1.19), encoded by Tint_2640 or MetaCyc_GH6C_2985_MONOMER or MetaCyc_GH6C_2679_MONOMER. KEGG R01268.
- H2O + maleamate ⇌ maleate(2-) + NH4(+) in the intracellular. maleamate amidohydrolase (EC 3.5.1.107), no gene assigned. KEGG R03540.
- fumarate(2-) ⇌ maleate(2-) in the intracellular. Maleate cis-trans-isomerase (EC 5.2.1.1), no gene assigned. KEGG R01087.
- Iminoaspartate + glycerone phosphate ⇌ 2 H2O + quinolinate(2-) + phosphate in the intracellular. glycerone phosphate:iminosuccinate alkyltransferase (cyclizing) (EC 2.5.1.72), encoded by Tint_0898 or MetaCyc_GH6C_906_MONOMER. KEGG R04292.
- H2O + N-formylmaleamate ⇌ H(+) + formate + maleamate in the intracellular. N-formylmaleamic acid amidohydrolase (EC 3.5.1.106), no gene assigned. KEGG R09126.